One subsystem of 1499684.0 (lanl/friendlyNets), a genome-scale metabolic model of Clostridium jeddahitimonense: 5 reactions and 8 genes.
The model file names no subsystems; reactions are grouped by the subsystem or pathway that their identifiers have in BiGG, VMH, KEGG or MetaCyc, so a group may be only a fragment of its pathway.

1. (3R)-3-Hydroxybutanoyl-CoA hydro-lyase, EC 4.2.1.55
   (R)-3-Hydroxybutanoyl-CoA <=> Crotonyl-CoA + H2O  (cytosol)
   Genes: WP_117796103.1

2. (R,R)-tartrate hydro-lyase (oxaloacetate-forming), EC 4.2.1.32
   Tartrate => H2O + Oxaloacetate  (cytosol)
   Genes: WP_118482405.1 or WP_118684114.1

3. hydroxypyruvate aldose-ketose-isomerase, EC 5.3.1.22
   Hydroxypyruvate <=> Tartronate semialdehyde  (cytosol)
   Genes: WP_118522174.1

4. 2-Phosphoglycolate phosphohydrolase, EC 3.1.3.18
   2-Phosphoglycolate + H2O => Phosphate + Glycolate  (cytosol)
   Genes: WP_022359155.1 or WP_118522130.1 or WP_022359396.1

5. Glycolate:oxygen 2-oxidoreductase, EC 1.1.3.15
   Glycolate + O2 => Glyoxalate + H2O2  (cytosol)
   Genes: WP_107000143.1

Subsystem: Glyoxylate and dicarboxylate metabolism